One subsystem of AGORA2 Bacillus cereus ATCC 10987, a genome-scale metabolic model of Bacillus cereus ATCC 10987, version 2.01: 38 reactions and 27 genes.

1. S-Adenosyl-L-methionine:Anhalonidine O-methyltransferase
   Anhalonidine + S-Adenosyl-L-methionine <=> S-Adenosyl-L-homocysteine + Anhalonine + H+  (cytosol)
   Genes: WP_000428859.1 or BCE_RS06710

2. S-adenosyl-L-methionine:aklanonate O-methyltransferase
   Aklanonic acid + S-Adenosyl-L-methionine <=> S-Adenosyl-L-homocysteine + Aklanonic acid methyl ester  (cytosol)
   Genes: WP_000428859.1 or BCE_RS06710

3. S-Adenosyl-L-methionine:zymosterol C-methyltransferase
   S-Adenosyl-L-methionine + zymosterol <=> S-Adenosyl-L-homocysteine + Fecosterol + H+  (cytosol)
   Genes: BCE_RS11125 or WP_000679600.1

4. S-Adenosyl-L-methionine: Cycloartenol Methyltransferase
   S-Adenosyl-L-methionine + Cycloartenol <=> 24-Methylenecycloartanol + S-Adenosyl-L-homocysteine + H+  (cytosol)
   Genes: BCE_RS11125 or WP_000679600.1

5. S-Adenosyl-L-methionine:D-cathine N-methyltransferase
   S-Adenosyl-L-methionine + Cathine <=> S-Adenosyl-L-homocysteine + H+ + (+)-Pseudoephedrine  (cytosol)
   Genes: BCE_RS06710 or WP_000428859.1

6. S-adenosyl-L-methionine:4-demethylpremithramycinone O-methyltransferase
   4-Demethylpremithramycinone + S-Adenosyl-L-methionine <=> S-Adenosyl-L-homocysteine + H+ + Premithramycinone  (cytosol)
   Genes: WP_000428859.1 or BCE_RS06710

7. S-adenosyl-L-methionine:demethylspheroidene O-methyltransferase
   S-Adenosyl-L-methionine + Hydroxyspirilloxanthin <=> S-Adenosyl-L-homocysteine + H+ + Spirilloxanthin  (cytosol)
   Genes: BCE_RS06710 or WP_000428859.1

8. S-adenosyl-L-methionine:demethylspheroidene O-methyltransferase
   3,4-Dehydrorhodopin + S-Adenosyl-L-methionine <=> S-Adenosyl-L-homocysteine + Anhydrorhodovibrin + H+  (cytosol)
   Genes: BCE_RS06710 or WP_000428859.1

9. S-adenosyl-L-methionine:demethylspheroidene O-methyltransferase
   S-Adenosyl-L-methionine + Demethylspheroidene <=> S-Adenosyl-L-homocysteine + H+ + Spheroidene  (cytosol)
   Genes: WP_000428859.1 or BCE_RS06710

10. S-adenosyl-L-methionine:demethylspheroidene O-methyltransferase
   3,4-Dihydrorhodovibrin + S-Adenosyl-L-methionine <=> S-Adenosyl-L-homocysteine + H+ + 3,4,3,4-Tetrahydrospirilloxanthin  (cytosol)
   Genes: WP_000428859.1 or BCE_RS06710

11. S-adenosyl-L-methionine:demethylspheroidene O-methyltransferase
   S-Adenosyl-L-methionine + Rhodopin <=> 3,4-Dihydroanhydrorhodovibrin + S-Adenosyl-L-homocysteine + H+  (cytosol)
   Genes: BCE_RS06710 or WP_000428859.1

12. S-Adenosyl-L-methionine: Floramultine O-methyltransferase
   S-Adenosyl-L-methionine + Floramultine <=> S-Adenosyl-L-homocysteine + H+ + Kreysigine  (cytosol)
   Genes: WP_000428859.1 or BCE_RS06710

13. S-Adenosyl-L-methionine: 2-Hexaprenyl-6-methoxy-1,4-benzoquinone methyltransferase
   2-Hexaprenyl-6-methoxy-1,4-benzoquinone + S-Adenosyl-L-methionine <=> 2-Hexaprenyl-3-methyl-6-methoxy-1,4-benzoquinone + S-Adenosyl-L-homocysteine + H+  (cytosol)
   Genes: WP_000428859.1 or BCE_RS06710

14. S-Adenosyl-L-methionine: 2-Hexaprenyl-6-hydroxyphenol methyltransferase
   2-Hexaprenyl-6-hydroxyphenol + S-Adenosyl-L-methionine <=> 2-Hexaprenyl-6-methoxyphenol + S-Adenosyl-L-homocysteine + H+  (cytosol)
   Genes: BCE_RS06710 or WP_000428859.1

15. S-Adenosyl-L-methionine:Isoandrocymbine O-methyltransferase
   S-Adenosyl-L-methionine + Isoandrocymbine <=> S-Adenosyl-L-homocysteine + H+ + O-Methylandrocymbine  (cytosol)
   Genes: WP_000428859.1 or BCE_RS06710

16. S-adenosyl-L-methionine:juvenile hormone III acid O-methyltransferase
   S-Adenosyl-L-methionine + Juvenile hormone III acid <=> S-Adenosyl-L-homocysteine + Juvenile hormone III  (cytosol)
   Genes: WP_000428859.1 or BCE_RS06710

17. S-adenosyl-L-methionine:2-methyl-6-phytyl-1,4-benzoquinol C3-methyltransferase
   2-Methyl-6-phytylquinol + S-Adenosyl-L-methionine <=> 2,3-Dimethyl-5-phytylquinol + S-Adenosyl-L-homocysteine + H+  (cytosol)
   Genes: BCE_RS06710 or WP_000428859.1

18. S-adenosyl-L-methionine:16-methoxy-2,3-dihydro-3-hydroxytabersonine N-methyltransferase
   16-Methoxy-2,3-dihydro-3-hydroxytabersonine + S-Adenosyl-L-methionine <=> S-Adenosyl-L-homocysteine + Deacetoxyvindoline + H+  (cytosol)
   Genes: BCE_RS08325 or WP_000853113.1

19. S-Adenosyl-L-methionine:norephedrine N-methyltransferase
   S-Adenosyl-L-methionine + Norephedrine <=> S-Adenosyl-L-homocysteine + Ephedrine + H+  (cytosol)
   Genes: WP_000428859.1 or BCE_RS06710

20. S-adenosyl-L-methionine:nogalonic-acid O-methyltransferase
   S-Adenosyl-L-methionine + Nogalonic acid <=> S-Adenosyl-L-homocysteine + Nogalonic acid methyl ester  (cytosol)
   Genes: BCE_RS06710 or WP_000428859.1

21. 2,7-dihydroxy-4-methoxyisoflavanone hydro-lyase
   2,7-Dihydroxy-4-methoxyisoflavanone <=> Formononetin + H2O  (cytosol)
   Genes: WP_000811331.1

22. Deoxylimonate A-ring-lactonohydrolase
   Deoxylimonate + H2O <=> Deoxylimononic acid D-ring-lactone + H+  (cytosol)
   Genes: BCE_RS21665 or BCE_RS09650 or BCE_RS23445 or WP_000222508.1

23. Gamma-Coniceine reductase
   gamma-Coniceine + NADPH <=> Coniine + NADP+  (cytosol)
   Genes: WP_000259559.1

24. hydroxycinnamoyl-CoA:anthocyanidin 3,5-diglucoside 5-O-glucoside-6-O-hydroxycinnamoyltransferase
   Caffeoyl-CoA + Pelargonidin 3,5-di-beta-D-glucoside <=> CoA + H+ + Pelargonidin 3-glucoside 5-caffeoylglucoside  (cytosol)
   Genes: BCE_RS00280

25. hydroxycinnamoyl-CoA:anthocyanidin 3,5-diglucoside 5-O-glucoside-6-O-hydroxycinnamoyltransferase
   Caffeoyl-CoA + Delphinidin 3,5-diglucoside <=> CoA + Delphinidin 3-glucoside 5-caffoyl-glucoside + H+  (cytosol)
   Genes: BCE_RS00280

26. hydroxycinnamoyl-CoA:anthocyanidin 3,5-diglucoside 5-O-glucoside-6-O-hydroxycinnamoyltransferase
   4-coumaroyl-CoA(4-) + Pelargonidin 3,5-di-beta-D-glucoside <=> Pelargonidin 3-O-beta-D-glucoside 5-O-(6-coumaroyl-beta-D-glucoside) + CoA  (cytosol)
   Genes: BCE_RS00280

27. hydroxycinnamoyl-CoA:anthocyanidin 3,5-diglucoside 5-O-glucoside-6-O-hydroxycinnamoyltransferase
   4-coumaroyl-CoA(4-) + Delphinidin 3,5-diglucoside <=> Delphinidin 3-O-beta-D-glucoside 5-O-(6-coumaroyl-beta-D-glucoside) + CoA  (cytosol)
   Genes: BCE_RS00280

28. hydroxycinnamoyl-CoA:anthocyanidin 3,5-diglucoside 5-O-glucoside-6-O-hydroxycinnamoyltransferase
   Caffeoyl-CoA + Cyanin <=> Cyanidin 3-glucoside 5-caffeoylglucoside + CoA + H+  (cytosol)
   Genes: BCE_RS00280

29. hydroxycinnamoyl-CoA:anthocyanidin 3,5-diglucoside 5-O-glucoside-6-O-hydroxycinnamoyltransferase
   4-coumaroyl-CoA(4-) + Cyanin <=> Cyanidin 3-O-beta-D-glucoside 5-O-(6-coumaroyl-beta-D-glucoside) + CoA  (cytosol)
   Genes: BCE_RS00280

30. 2-hydroxy-2,3-dihydrogenistein hydro-lyase (genistein-forming)
   2-Hydroxy-2,3-dihydrogenistein <=> Genistein + H2O  (cytosol)
   Genes: WP_000811331.1

31. Kievitone-hydrate hydro-lyase
   Kievitone hydrate <=> H2O + Kievitone  (cytosol)
   Genes: BCE_RS17405

32. 4-Methylumbelliferyl-acetate acylhydrolase
   4-Methylumbelliferyl acetate + H2O <=> Acetate + H+ + Hymecromone  (cytosol)
   Genes: WP_011040477.1

33. (R)-mandelate:NAD+ 2-oxidoreductase
   NAD+ + (R)-Mandelate <=> Benzoylformate + H+ + NADH  (cytosol)
   Genes: WP_001290616.1 or BCE_RS12025 or BCE_RS18360 or WP_000414848.1

34. (R)-(+)-Citronellal:NAD+ Oxidoreductase
   H2O + NAD+ + (R)-(+)-Citronellal <=> Citronellate + 2 H+ + NADH  (cytosol)
   Genes: BCE_RS12025 or WP_001290616.1 or BCE_RS18360 or WP_000414848.1

35. (S)-(-)-Citronellal:NAD+ Oxidoreductase
   H2O + NAD+ + (S)-3,7-Dimethyloct-6-enal <=> Citronellate + 2 H+ + NADH  (cytosol)
   Genes: WP_001290616.1 or BCE_RS12025 or BCE_RS18360 or WP_000414848.1

36. 2,7,4-trihydroxyisoflavanone hydro-lyase (daidzein-forming)
   2,7,4-Trihydroxyisoflavanone <=> Daidzein + H2O  (cytosol)
   Genes: WP_000811331.1

37. violaxanthin-neoxanthin isomerase (epoxide-opening)
   Violaxanthin <=> Neoxanthin  (cytosol)
   Genes: WP_000152730.1 or WP_001998138.1 or BCE_RS18030 or WP_000721033.1 or WP_000745512.1 or WP_001099564.1 or WP_001166478.1 or BCE_RS12285

38. violaxanthin-neoxanthin isomerase (epoxide-opening)
   9-cis-Neoxanthin <=> 9-cis-Violaxanthin  (cytosol)
   Genes: WP_000152730.1 or WP_001998138.1 or BCE_RS18030 or WP_000745512.1 or WP_000721033.1 or WP_001099564.1 or WP_001166478.1 or BCE_RS12285

Subsystem: Flavonoid, isoflavonoid, and polyphenol metabolism